Biosynthesis of amino acids - Flavobacterium fluviale
KEGG pathway ffl01230
Organism: Flavobacterium fluviale (Prokaryotes > Bacteria > Bacteroidota > Flavobacterium)
Projected from a reference pathway through KEGG orthologs, so not all of it need apply to this organism.
Class: Pathway map

This map presents a modular architecture of the biosynthesis pathways of twenty amino acids, which may be viewed as consisting of the core part and its extensions. The core part is the KEGG module for conversion of three-carbon compounds from glyceraldehyde-3P to pyruvate, together with the pathways around serine and glycine. This KEGG module is the most conserved one in the KEGG MODULE database and is found in almost all the completely sequenced genomes. The extensions are the pathways containing the reaction modules RM001, RM033, RM032, and RM002 for biosynthesis of branched-chain amino acids (left) and basic amino acids (bottom), and the pathways for biosynthesis of histidine and aromatic amino acids (top right). It is interesting to note that the so-called essential amino acids that cannot be synthesized in human and other organisms generally appear in these extensions. Furthermore, the bottom extension of basic amino acids appears to be most divergent containing multiple pathways for lysine biosynthesis and multiple gene sets for arginine biosynthesis.

Valine/isoleucine biosynthesis, pyruvate => valine / 2-oxobutanoate => isoleucine (module M00019, complete in this genome):
1) Pyruvate => (S)-2-Acetolactate. (S)-2-Acetolactate + CO2 <=> 2 Pyruvate (R00226, EC 2.2.1.6). Catalysed by acetolactate synthase I/II/III large subunit: ilvB (HYN86_14975); acetolactate synthase I/III small subunit: ilvN (HYN86_14980).
2) (S)-2-Acetolactate <=> 3-Hydroxy-3-methyl-2-oxobutanoic acid (R05071, EC 1.1.1.86). Catalysed by ketol-acid reductoisomerase: HYN86_14985.
3) 3-Hydroxy-3-methyl-2-oxobutanoic acid => (R)-2,3-Dihydroxy-3-methylbutanoate. (R)-2,3-Dihydroxy-3-methylbutanoate + NADP+ <=> 3-Hydroxy-3-methyl-2-oxobutanoic acid + NADPH + H+ (R04440, EC 1.1.1.86). Catalysed by ketol-acid reductoisomerase: HYN86_14985.
Alternative to steps 2-3: (S)-2-Acetolactate => (R)-2,3-Dihydroxy-3-methylbutanoate. (R)-2,3-Dihydroxy-3-methylbutanoate + NADP+ <=> (S)-2-Acetolactate + NADPH + H+ (R04439, EC 1.1.1.86). Catalysed by ketol-acid reductoisomerase: HYN86_14985.
4) (R)-2,3-Dihydroxy-3-methylbutanoate => 3-Methyl-2-oxobutanoic acid. (R)-2,3-Dihydroxy-3-methylbutanoate <=> 3-Methyl-2-oxobutanoic acid + H2O (R04441, EC 4.2.1.9). Catalysed by dihydroxy-acid dehydratase: ilvD (HYN86_14970).
5) 3-Methyl-2-oxobutanoic acid <=> L-Valine. L-Valine + 2-Oxoglutarate <=> 3-Methyl-2-oxobutanoic acid + L-Glutamate (R01214, EC 2.6.1.42). Catalysed by branched-chain amino acid aminotransferase: HYN86_00675, HYN86_19610.
6) New starting compound: 2-Oxobutanoate => (S)-2-Aceto-2-hydroxybutanoate. Pyruvate + 2-Oxobutanoate <=> (S)-2-Aceto-2-hydroxybutanoate + CO2 (R08648, EC 2.2.1.6). Catalysed by acetolactate synthase I/II/III large subunit: ilvB; acetolactate synthase I/III small subunit: ilvN.
7) (S)-2-Aceto-2-hydroxybutanoate <=> (R)-3-Hydroxy-3-methyl-2-oxopentanoate (R05069, EC 1.1.1.86). Catalysed by ketol-acid reductoisomerase: HYN86_14985.
8) (R)-3-Hydroxy-3-methyl-2-oxopentanoate => (R)-2,3-Dihydroxy-3-methylpentanoate. (R)-2,3-Dihydroxy-3-methylpentanoate + NADP+ <=> (R)-3-Hydroxy-3-methyl-2-oxopentanoate + NADPH + H+ (R05068, EC 1.1.1.86). Catalysed by ketol-acid reductoisomerase: HYN86_14985.
9) (R)-2,3-Dihydroxy-3-methylpentanoate => (S)-3-Methyl-2-oxopentanoic acid. (R)-2,3-Dihydroxy-3-methylpentanoate <=> (S)-3-Methyl-2-oxopentanoic acid + H2O (R05070, EC 4.2.1.9). Catalysed by dihydroxy-acid dehydratase: ilvD.
10) (S)-3-Methyl-2-oxopentanoic acid <=> L-Isoleucine. L-Isoleucine + 2-Oxoglutarate <=> (S)-3-Methyl-2-oxopentanoic acid + L-Glutamate (R02199, EC 2.6.1.42). Catalysed by branched-chain amino acid aminotransferase: HYN86_00675, HYN86_19610.

Lysine biosynthesis, DAP aminotransferase pathway, aspartate => lysine (module M00527, complete in this genome):
1) L-Aspartate => 4-Phospho-L-aspartate. ATP + L-Aspartate <=> ADP + 4-Phospho-L-aspartate (R00480, EC 2.7.2.4). Catalysed by aspartate kinase: HYN86_02600; bifunctional aspartokinase / homoserine dehydrogenase 1: HYN86_06920, HYN86_12000.
2) 4-Phospho-L-aspartate => L-Aspartate 4-semialdehyde. L-Aspartate 4-semialdehyde + Orthophosphate + NADP+ <=> 4-Phospho-L-aspartate + NADPH + H+ (R02291, EC 1.2.1.11). Catalysed by aspartate-semialdehyde dehydrogenase: HYN86_05995.
3) L-Aspartate 4-semialdehyde => (2S,4S)-4-Hydroxy-2,3,4,5-tetrahydrodipicolinate. L-Aspartate 4-semialdehyde + Pyruvate <=> (2S,4S)-4-Hydroxy-2,3,4,5-tetrahydrodipicolinate + H2O (R10147, EC 4.3.3.7). Catalysed by 4-hydroxy-tetrahydrodipicolinate synthase: HYN86_12670.
4) (2S,4S)-4-Hydroxy-2,3,4,5-tetrahydrodipicolinate => 2,3,4,5-Tetrahydrodipicolinate. 2,3,4,5-Tetrahydrodipicolinate + NAD+ + H2O <=> (2S,4S)-4-Hydroxy-2,3,4,5-tetrahydrodipicolinate + NADH + H+ (R04198, EC 1.17.1.8). Catalysed by 4-hydroxy-tetrahydrodipicolinate reductase: dapB (HYN86_01010), HYN86_13340. Alternatively: 2,3,4,5-Tetrahydrodipicolinate + NADP+ + H2O <=> (2S,4S)-4-Hydroxy-2,3,4,5-tetrahydrodipicolinate + NADPH + H+ (R04199, EC 1.17.1.8). Catalysed by 4-hydroxy-tetrahydrodipicolinate reductase: dapB, HYN86_13340.
5) 2,3,4,5-Tetrahydrodipicolinate => LL-2,6-Diaminoheptanedioate. LL-2,6-Diaminoheptanedioate + 2-Oxoglutarate <=> 2,3,4,5-Tetrahydrodipicolinate + L-Glutamate + H2O (R07613, EC 2.6.1.83). Catalysed by LL-diaminopimelate aminotransferase: HYN86_02485.
6) LL-2,6-Diaminoheptanedioate <=> meso-2,6-Diaminoheptanedioate (R02735, EC 5.1.1.7). Catalysed by diaminopimelate epimerase: HYN86_00065.
7) meso-2,6-Diaminoheptanedioate => L-Lysine. meso-2,6-Diaminoheptanedioate <=> L-Lysine + CO2 (R00451, EC 4.1.1.20). Catalysed by diaminopimelate decarboxylase: lysA (HYN86_10110).

Histidine biosynthesis, PRPP => histidine (module M00026, complete in this genome):
1) 5-Phospho-alpha-D-ribose 1-diphosphate => 1-(5-Phospho-D-ribosyl)-ATP. 1-(5-Phospho-D-ribosyl)-ATP + Diphosphate <=> ATP + 5-Phospho-alpha-D-ribose 1-diphosphate (R01071, EC 2.4.2.17). Catalysed by ATP phosphoribosyltransferase: HYN86_14905.
2) 1-(5-Phospho-D-ribosyl)-ATP => Phosphoribosyl-AMP. 1-(5-Phospho-D-ribosyl)-ATP + H2O <=> Phosphoribosyl-AMP + Diphosphate (R04035, EC 3.6.1.31). Catalysed by phosphoribosyl-AMP cyclohydrolase / phosphoribosyl-ATP pyrophosphohydrolase: HYN86_14940.
3) Phosphoribosyl-AMP => 5-(5-Phospho-D-ribosylaminoformimino)-1-(5-phosphoribosyl)-imidazole-4-carboxamide. Phosphoribosyl-AMP + H2O <=> 5-(5-Phospho-D-ribosylaminoformimino)-1-(5-phosphoribosyl)-imidazole-4-carboxamide (R04037, EC 3.5.4.19). Catalysed by phosphoribosyl-AMP cyclohydrolase / phosphoribosyl-ATP pyrophosphohydrolase: HYN86_14940.
4) 5-(5-Phospho-D-ribosylaminoformimino)-1-(5-phosphoribosyl)-imidazole-4-carboxamide <=> N-(5'-Phospho-D-1'-ribulosylformimino)-5-amino-1-(5''-phospho-D-ribosyl)-4-imidazolecarboxamide (R04640, EC 5.3.1.16). Catalysed by phosphoribosylformimino-5-aminoimidazole carboxamide ribotide isomerase: hisA (HYN86_14930).
5) N-(5'-Phospho-D-1'-ribulosylformimino)-5-amino-1-(5''-phospho-D-ribosyl)-4-imidazolecarboxamide => D-erythro-1-(Imidazol-4-yl)glycerol 3-phosphate. N-(5'-Phospho-D-1'-ribulosylformimino)-5-amino-1-(5''-phospho-D-ribosyl)-4-imidazolecarboxamide + L-Glutamine <=> D-erythro-1-(Imidazol-4-yl)glycerol 3-phosphate + 1-(5'-Phosphoribosyl)-5-amino-4-imidazolecarboxamide + L-Glutamate (R04558, EC 4.3.2.10). Catalysed by imidazole glycerol-phosphate synthase subunit HisF: HYN86_01700, HYN86_14935; imidazole glycerol-phosphate synthase subunit HisH: HYN86_01705, hisH (HYN86_14925).
6) D-erythro-1-(Imidazol-4-yl)glycerol 3-phosphate => 3-(Imidazol-4-yl)-2-oxopropyl phosphate. D-erythro-1-(Imidazol-4-yl)glycerol 3-phosphate <=> 3-(Imidazol-4-yl)-2-oxopropyl phosphate + H2O (R03457, EC 4.2.1.19). Catalysed by imidazoleglycerol-phosphate dehydratase / histidinol-phosphatase: HYN86_14920.
7) 3-(Imidazol-4-yl)-2-oxopropyl phosphate => L-Histidinol phosphate. L-Histidinol phosphate + 2-Oxoglutarate <=> 3-(Imidazol-4-yl)-2-oxopropyl phosphate + L-Glutamate (R03243, EC 2.6.1.9). Catalysed by histidinol-phosphate aminotransferase: hisC (HYN86_14915).
8) L-Histidinol phosphate => L-Histidinol. L-Histidinol phosphate + H2O <=> L-Histidinol + Orthophosphate (R03013, EC 3.1.3.15). Catalysed by imidazoleglycerol-phosphate dehydratase / histidinol-phosphatase: HYN86_14920.
9) L-Histidinol => L-Histidinal. L-Histidinol + NAD+ <=> L-Histidinal + NADH + H+ (R03012, EC 1.1.1.23). Catalysed by histidinol dehydrogenase: hisD (HYN86_14910).
10) L-Histidinal => L-Histidine. L-Histidinal + H2O + NAD+ <=> L-Histidine + NADH + H+ (R01163, EC 1.1.1.23). Catalysed by histidinol dehydrogenase: hisD.

Tryptophan biosynthesis, chorismate => tryptophan (module M00023, complete in this genome):
1) Chorismate => Anthranilate. Chorismate + Ammonia <=> Anthranilate + Pyruvate + H2O (R00985, EC 4.1.3.27). Catalysed by anthranilate synthase component I: HYN86_20100; anthranilate synthase component II: HYN86_20110. Alternatively: Chorismate + L-Glutamine <=> Anthranilate + Pyruvate + L-Glutamate (R00986, EC 4.1.3.27). Catalysed by anthranilate synthase component I: HYN86_20100; anthranilate synthase component II: HYN86_20110.
2) Anthranilate => N-(5-Phospho-D-ribosyl)anthranilate. N-(5-Phospho-D-ribosyl)anthranilate + Diphosphate <=> Anthranilate + 5-Phospho-alpha-D-ribose 1-diphosphate (R01073, EC 2.4.2.18). Catalysed by anthranilate phosphoribosyltransferase: trpD (HYN86_20115).
3) N-(5-Phospho-D-ribosyl)anthranilate <=> 1-(2-Carboxyphenylamino)-1-deoxy-D-ribulose 5-phosphate (R03509, EC 5.3.1.24). Catalysed by phosphoribosylanthranilate isomerase: HYN86_20130.
4) 1-(2-Carboxyphenylamino)-1-deoxy-D-ribulose 5-phosphate => Indoleglycerol phosphate. 1-(2-Carboxyphenylamino)-1-deoxy-D-ribulose 5-phosphate <=> Indoleglycerol phosphate + CO2 + H2O (R03508, EC 4.1.1.48). Catalysed by indole-3-glycerol phosphate synthase: HYN86_20125.
5) Indoleglycerol phosphate => L-Tryptophan. L-Serine + Indoleglycerol phosphate <=> L-Tryptophan + D-Glyceraldehyde 3-phosphate + H2O (R02722, EC 4.2.1.20). Catalysed by tryptophan synthase alpha chain: HYN86_20150; tryptophan synthase beta chain: trpB (HYN86_20135).

Glycolysis, core module involving three-carbon compounds (module M00002, complete in this genome):
1) Glycerone phosphate <=> D-Glyceraldehyde 3-phosphate. D-Glyceraldehyde 3-phosphate <=> Glycerone phosphate (R01015, EC 5.3.1.1). Catalysed by triosephosphate isomerase (TIM): HYN86_12505.
2) D-Glyceraldehyde 3-phosphate <=> 3-Phospho-D-glyceroyl phosphate. D-Glyceraldehyde 3-phosphate + Orthophosphate + NAD+ <=> 3-Phospho-D-glyceroyl phosphate + NADH + H+ (R01061, EC 1.2.1.12). Catalysed by glyceraldehyde 3-phosphate dehydrogenase (phosphorylating): HYN86_00075, gap (HYN86_01130), HYN86_16075, gap (HYN86_18550).
3) 3-Phospho-D-glyceroyl phosphate <=> 3-Phospho-D-glycerate. ATP + 3-Phospho-D-glycerate <=> ADP + 3-Phospho-D-glyceroyl phosphate (R01512, EC 2.7.2.3). Catalysed by phosphoglycerate kinase: pgk (HYN86_04390).
4) 3-Phospho-D-glycerate <=> 2-Phospho-D-glycerate. 2-Phospho-D-glycerate <=> 3-Phospho-D-glycerate (R01518, EC 5.4.2.12). Catalysed by 2,3-bisphosphoglycerate-independent phosphoglycerate mutase: HYN86_08265.
5) 2-Phospho-D-glycerate <=> Phosphoenolpyruvate. 2-Phospho-D-glycerate <=> Phosphoenolpyruvate + H2O (R00658, EC 4.2.1.11). Catalysed by enolase 1/2/3: HYN86_01820.
6) Phosphoenolpyruvate => Pyruvate. ATP + Pyruvate <=> ADP + Phosphoenolpyruvate (R00200, EC 2.7.1.40). Catalysed by pyruvate kinase: pyk (HYN86_05240).

Threonine biosynthesis, aspartate => homoserine => threonine (module M00018, complete in this genome):
1) L-Aspartate => 4-Phospho-L-aspartate. Reaction R00480 (HYN86_02600, HYN86_06920, HYN86_12000), as in step 1 of module M00527.
2) 4-Phospho-L-aspartate => L-Aspartate 4-semialdehyde. Reaction R02291 (HYN86_05995), as in step 2 of module M00527.
3) L-Aspartate 4-semialdehyde => L-Homoserine. L-Homoserine + NAD+ <=> L-Aspartate 4-semialdehyde + NADH + H+ (R01773, EC 1.1.1.3). Catalysed by bifunctional aspartokinase / homoserine dehydrogenase 1: HYN86_06920, HYN86_12000. Alternatively: L-Homoserine + NADP+ <=> L-Aspartate 4-semialdehyde + NADPH + H+ (R01775, EC 1.1.1.3). Catalysed by bifunctional aspartokinase / homoserine dehydrogenase 1: HYN86_06920, HYN86_12000.
4) L-Homoserine => O-Phospho-L-homoserine. ATP + L-Homoserine <=> ADP + O-Phospho-L-homoserine (R01771, EC 2.7.1.39). Catalysed by homoserine kinase: HYN86_11995.
5) O-Phospho-L-homoserine => L-Threonine. O-Phospho-L-homoserine + H2O <=> L-Threonine + Orthophosphate (R01466, EC 4.2.3.1). Catalysed by threonine synthase: HYN86_11990.

Pentose phosphate pathway, non-oxidative phase, fructose-6P => ribose-5P (module M00007, complete in this genome):
1) D-Fructose 6-phosphate + D-Glyceraldehyde 3-phosphate <=> D-Erythrose 4-phosphate + D-Xylulose 5-phosphate (R01067, EC 2.2.1.1). Catalysed by transketolase: HYN86_00230, HYN86_00235.
2) D-Erythrose 4-phosphate + D-Fructose 6-phosphate <=> Sedoheptulose 7-phosphate + D-Glyceraldehyde 3-phosphate. Sedoheptulose 7-phosphate + D-Glyceraldehyde 3-phosphate <=> D-Erythrose 4-phosphate + D-Fructose 6-phosphate (R08575, EC 2.2.1.2). Catalysed by transaldolase: fsa (HYN86_18420).
3) Sedoheptulose 7-phosphate + D-Glyceraldehyde 3-phosphate <=> D-Ribose 5-phosphate + D-Xylulose 5-phosphate (R01641, EC 2.2.1.1). Catalysed by transketolase: HYN86_00230, HYN86_00235.
4) D-Xylulose 5-phosphate <=> D-Ribulose 5-phosphate. D-Ribulose 5-phosphate <=> D-Xylulose 5-phosphate (R01529, EC 5.1.3.1). Catalysed by ribulose-phosphate 3-epimerase: HYN86_06650.
5) D-Ribulose 5-phosphate <=> D-Ribose 5-phosphate. D-Ribose 5-phosphate <=> D-Ribulose 5-phosphate (R01056, EC 5.3.1.6). Catalysed by ribose 5-phosphate isomerase B: rpiB (HYN86_04600).

Isoleucine biosynthesis, pyruvate => 2-oxobutanoate (module M00535, complete in this genome):
1) Pyruvate => (R)-2-Methylmalate. Acetyl-CoA + Pyruvate + H2O <=> (R)-2-Methylmalate + CoA (R07399, EC 2.3.3.21). Catalysed by (R)-citramalate synthase: HYN86_05930.
2) (R)-2-Methylmalate => 2-Methylmaleate. (R)-2-Methylmalate <=> 2-Methylmaleate + H2O (R03896, EC 4.2.1.35). Catalysed by 3-isopropylmalate/(R)-2-methylmalate dehydratase large subunit: leuC (HYN86_05940); 3-isopropylmalate/(R)-2-methylmalate dehydratase small subunit: leuD (HYN86_05935).
3) 2-Methylmaleate => D-erythro-3-Methylmalate. 2-Methylmaleate + H2O <=> D-erythro-3-Methylmalate (R03898, EC 4.2.1.35). Catalysed by 3-isopropylmalate/(R)-2-methylmalate dehydratase large subunit: leuC; 3-isopropylmalate/(R)-2-methylmalate dehydratase small subunit: leuD.
4) D-erythro-3-Methylmalate => 2-Oxobutanoate. 2-Oxobutanoate + CO2 + NADH + H+ <=> D-erythro-3-Methylmalate + NAD+ (R00994, EC 1.1.1.85). Catalysed by 3-isopropylmalate dehydrogenase: leuB (HYN86_05925), leuB (HYN86_14965).

Serine biosynthesis, glycerate-3P => serine (module M00020, complete in this genome):
1) 3-Phospho-D-glycerate <=> 3-Phosphonooxypyruvate. 3-Phospho-D-glycerate + NAD+ <=> 3-Phosphonooxypyruvate + NADH + H+ (R01513, EC 1.1.1.95). Catalysed by D-3-phosphoglycerate dehydrogenase / 2-oxoglutarate reductase: HYN86_03830, HYN86_11485.
2) 3-Phosphonooxypyruvate <=> O-Phospho-L-serine. O-Phospho-L-serine + 2-Oxoglutarate <=> 3-Phosphonooxypyruvate + L-Glutamate (R04173, EC 2.6.1.52). Catalysed by phosphoserine aminotransferase: HYN86_11490.
3) O-Phospho-L-serine => L-Serine. O-Phospho-L-serine + H2O <=> L-Serine + Orthophosphate (R00582, EC 3.1.3.3). Catalysed by phosphoserine phosphatase: serB (HYN86_08010).

Citrate cycle, first carbon oxidation, oxaloacetate => 2-oxoglutarate (module M00010, complete in this genome):
1) Oxaloacetate + Acetyl-CoA => Citrate. Citrate + CoA <=> Acetyl-CoA + H2O + Oxaloacetate (R00351, EC 2.3.3.1). Catalysed by citrate synthase: gltA (HYN86_01815).
2) Citrate => Isocitrate. Citrate <=> cis-Aconitate + H2O (R01325, EC 4.2.1.3). Catalysed by aconitate hydratase: HYN86_09350, acnA (HYN86_15975); aconitate hydratase 2 / 2-methylisocitrate dehydratase: HYN86_09345. Then: Isocitrate <=> cis-Aconitate + H2O (R01900, EC 4.2.1.3). Catalysed by aconitate hydratase: HYN86_09350, acnA; aconitate hydratase 2 / 2-methylisocitrate dehydratase: HYN86_09345. Alternatively: Citrate <=> Isocitrate (R01324, EC 4.2.1.3). Catalysed by aconitate hydratase: HYN86_09350, acnA; aconitate hydratase 2 / 2-methylisocitrate dehydratase: HYN86_09345.
3) Isocitrate => 2-Oxoglutarate. Isocitrate + NADP+ <=> Oxalosuccinate + NADPH + H+ (R01899, EC 1.1.1.42). Catalysed by isocitrate dehydrogenase: HYN86_10225. Then: Oxalosuccinate <=> 2-Oxoglutarate + CO2 (R00268, EC 1.1.1.42). Catalysed by isocitrate dehydrogenase: HYN86_10225. Alternatively: Isocitrate + NADP+ <=> 2-Oxoglutarate + CO2 + NADPH + H+ (R00267, EC 1.1.1.42). Catalysed by isocitrate dehydrogenase: HYN86_10225.

Proline biosynthesis, glutamate => proline (module M00015, complete in this genome):
1) L-Glutamate => L-Glutamyl 5-phosphate. ATP + L-Glutamate <=> ADP + L-Glutamyl 5-phosphate (R00239, EC 2.7.2.11). Catalysed by glutamate 5-kinase: proB (HYN86_12855).
2) L-Glutamyl 5-phosphate => L-Glutamate 5-semialdehyde. L-Glutamate 5-semialdehyde + Orthophosphate + NADP+ <=> L-Glutamyl 5-phosphate + NADPH + H+ (R03313, EC 1.2.1.41). Catalysed by glutamate-5-semialdehyde dehydrogenase: HYN86_12850.
3) L-Glutamate 5-semialdehyde => (S)-1-Pyrroline-5-carboxylate. L-Glutamate 5-semialdehyde <=> (S)-1-Pyrroline-5-carboxylate + H2O (R03314). Non-enzymatic.
4) (S)-1-Pyrroline-5-carboxylate => L-Proline. L-Proline + NADP+ <=> (S)-1-Pyrroline-5-carboxylate + NADPH + H+ (R01251, EC 1.5.1.2). Catalysed by pyrroline-5-carboxylate reductase: proC (HYN86_03840).

Lysine biosynthesis, succinyl-DAP pathway, aspartate => lysine (module M00016, partly present):
1) L-Aspartate => 4-Phospho-L-aspartate. Reaction R00480 (HYN86_02600, HYN86_06920, HYN86_12000), as in step 1 of module M00527.
2) 4-Phospho-L-aspartate => L-Aspartate 4-semialdehyde. Reaction R02291 (HYN86_05995), as in step 2 of module M00527.
3) L-Aspartate 4-semialdehyde => (2S,4S)-4-Hydroxy-2,3,4,5-tetrahydrodipicolinate. Reaction R10147 (HYN86_12670), as in step 3 of module M00527.
4) (2S,4S)-4-Hydroxy-2,3,4,5-tetrahydrodipicolinate => 2,3,4,5-Tetrahydrodipicolinate. Reaction R04198 (dapB, HYN86_13340), as in step 4 of module M00527. Alternatively: Reaction R04199 (dapB, HYN86_13340), as in step 4 of module M00527.
5) 2,3,4,5-Tetrahydrodipicolinate => N-Succinyl-2-L-amino-6-oxoheptanedioate. Succinyl-CoA + 2,3,4,5-Tetrahydrodipicolinate + H2O <=> CoA + N-Succinyl-2-L-amino-6-oxoheptanedioate (R04365, EC 2.3.1.117). Catalysed by 2,3,4,5-tetrahydropyridine-2,6-dicarboxylate N-succinyltransferase: HYN86_11740.
6) N-Succinyl-2-L-amino-6-oxoheptanedioate => N-Succinyl-LL-2,6-diaminoheptanedioate. N-Succinyl-LL-2,6-diaminoheptanedioate + 2-Oxoglutarate <=> N-Succinyl-2-L-amino-6-oxoheptanedioate + L-Glutamate (R04475, EC 2.6.1.17). Catalysed by acetylornithine/N-succinyldiaminopimelate aminotransferase: HYN86_12095, HYN86_12845.
7) N-Succinyl-LL-2,6-diaminoheptanedioate => LL-2,6-Diaminoheptanedioate. Reaction R02734. No gene is listed for this step.
8) LL-2,6-Diaminoheptanedioate => meso-2,6-Diaminoheptanedioate. Reaction R02735 (HYN86_00065), as in step 6 of module M00527.
9) meso-2,6-Diaminoheptanedioate => L-Lysine. Reaction R00451 (lysA), as in step 7 of module M00527.

Methionine biosynthesis, aspartate => homoserine => methionine (module M00017, partly present):
1) L-Aspartate => 4-Phospho-L-aspartate. Reaction R00480 (HYN86_02600, HYN86_06920, HYN86_12000), as in step 1 of module M00527.
2) 4-Phospho-L-aspartate => L-Aspartate 4-semialdehyde. Reaction R02291 (HYN86_05995), as in step 2 of module M00527.
3) L-Aspartate 4-semialdehyde => L-Homoserine. Reaction R01773 (HYN86_06920, HYN86_12000), as in step 3 of module M00018. Alternatively: Reaction R01775 (HYN86_06920, HYN86_12000), as in step 3 of module M00018.
4) L-Homoserine => O-Succinyl-L-homoserine. Reaction R01777. No gene is listed for this step.
5) O-Succinyl-L-homoserine => L-Cystathionine. Reaction R03260. No gene is listed for this step.
6) From the product of step 3: L-Homoserine => O-Phospho-L-homoserine. Reaction R01771 (HYN86_11995), as in step 4 of module M00018.
7) O-Phospho-L-homoserine => L-Cystathionine. Reaction R13363. No gene is listed for this step.
8) L-Cystathionine => L-Homocysteine. L-Cystathionine + H2O <=> L-Homocysteine + Ammonia + Pyruvate (R01286, EC 4.4.1.13). Catalysed by cysteine-S-conjugate beta-lyase: HYN86_03250.
9) L-Homocysteine => L-Methionine. 5-Methyltetrahydrofolate + L-Homocysteine <=> Tetrahydrofolate + L-Methionine (R00946, EC 2.1.1.13). Catalysed by 5-methyltetrahydrofolate--homocysteine methyltransferase: HYN86_07000, HYN86_07010. Alternatively: 5-Methyltetrahydropteroyltri-L-glutamate + L-Homocysteine <=> Tetrahydropteroyltri-L-glutamate + L-Methionine (R04405, EC 2.1.1.14). Catalysed by 5-methyltetrahydropteroyltriglutamate--homocysteine methyltransferase: HYN86_14130.

Arginine biosynthesis, glutamate => acetylcitrulline => arginine (module M00845, partly present):
1) L-Glutamate => N-Acetyl-L-glutamate. Reaction R00259. No gene is listed for this step.
2) N-Acetyl-L-glutamate => N-Acetyl-L-glutamate 5-phosphate. ATP + N-Acetyl-L-glutamate <=> ADP + N-Acetyl-L-glutamate 5-phosphate (R02649, EC 2.7.2.8). Catalysed by acetylglutamate kinase: argB (HYN86_12865).
3) N-Acetyl-L-glutamate 5-phosphate => N-Acetyl-L-glutamate 5-semialdehyde. N-Acetyl-L-glutamate 5-semialdehyde + Orthophosphate + NADP+ <=> N-Acetyl-L-glutamate 5-phosphate + NADPH + H+ (R03443, EC 1.2.1.38). Catalysed by N-acetyl-gamma-glutamyl-phosphate reductase: HYN86_12840.
4) N-Acetyl-L-glutamate 5-semialdehyde => N-Acetylornithine. N-Acetylornithine + 2-Oxoglutarate <=> N-Acetyl-L-glutamate 5-semialdehyde + L-Glutamate (R02283, EC 2.6.1.11). Catalysed by acetylornithine/N-succinyldiaminopimelate aminotransferase: HYN86_12095, HYN86_12845.
5) N-Acetylornithine + Carbamoyl phosphate => N-Acetyl-L-citrulline. Reaction R07245. No gene is listed for this step.
6) N-Acetyl-L-citrulline => L-Citrulline. N-Acetyl-L-citrulline + H2O <=> Acetate + L-Citrulline (R09107, EC 3.5.1.16). Catalysed by acetylornithine deacetylase: HYN86_12870.
7) L-Citrulline + L-Aspartate => N-(L-Arginino)succinate. ATP + L-Citrulline + L-Aspartate <=> AMP + Diphosphate + N-(L-Arginino)succinate (R01954, EC 6.3.4.5). Catalysed by argininosuccinate synthase: HYN86_12835.
8) N-(L-Arginino)succinate => L-Arginine + Fumarate. N-(L-Arginino)succinate <=> Fumarate + L-Arginine (R01086, EC 4.3.2.1). Catalysed by argininosuccinate lyase: argH (HYN86_12875).

Shikimate pathway, phosphoenolpyruvate + erythrose-4P => chorismate (module M00022, partly present):
1) Phosphoenolpyruvate + D-Erythrose 4-phosphate => 2-Dehydro-3-deoxy-D-arabino-heptonate 7-phosphate. Reaction R01826. No gene is listed for this step.
2) 2-Dehydro-3-deoxy-D-arabino-heptonate 7-phosphate => 3-Dehydroquinate. 2-Dehydro-3-deoxy-D-arabino-heptonate 7-phosphate <=> 3-Dehydroquinate + Orthophosphate (R03083, EC 4.2.3.4). Catalysed by 3-dehydroquinate synthase: aroB (HYN86_15215).
3) 3-Dehydroquinate => 3-Dehydroshikimate. 3-Dehydroquinate <=> 3-Dehydroshikimate + H2O (R03084, EC 4.2.1.10). Catalysed by 3-dehydroquinate dehydratase II: aroQ (HYN86_00610).
4) 3-Dehydroshikimate => Shikimate. Reaction R02413. No gene is listed for this step.
5) Shikimate => Shikimate 3-phosphate. ATP + Shikimate <=> ADP + Shikimate 3-phosphate (R02412, EC 2.7.1.71). Catalysed by shikimate kinase: HYN86_00255.
6) Shikimate 3-phosphate => 5-O-(1-Carboxyvinyl)-3-phosphoshikimate. Phosphoenolpyruvate + Shikimate 3-phosphate <=> Orthophosphate + 5-O-(1-Carboxyvinyl)-3-phosphoshikimate (R03460, EC 2.5.1.19). Catalysed by 3-phosphoshikimate 1-carboxyvinyltransferase: aroA (HYN86_02430).
7) 5-O-(1-Carboxyvinyl)-3-phosphoshikimate => Chorismate. 5-O-(1-Carboxyvinyl)-3-phosphoshikimate <=> Chorismate + Orthophosphate (R01714, EC 4.2.3.5). Catalysed by chorismate synthase: HYN86_18475.

Phenylalanine biosynthesis, chorismate => phenylpyruvate => phenylalanine (module M00024, partly present):
1) Chorismate <=> Prephenate (R01715, EC 5.4.99.5). Catalysed by chorismate mutase: HYN86_02475.
2) Prephenate => Phenylpyruvate. Prephenate <=> Phenylpyruvate + H2O + CO2 (R01373, EC 4.2.1.51). Catalysed by prephenate dehydratase: HYN86_02490.
3) Phenylpyruvate => L-Phenylalanine. L-Phenylalanine + 2-Oxoglutarate <=> Phenylpyruvate + L-Glutamate (R00694, EC 2.6.1.1, 2.6.1.9). Catalysed by aspartate aminotransferase: HYN86_08205, HYN86_10615; histidinol-phosphate aminotransferase: hisC.

Tyrosine biosynthesis, chorismate => HPP => tyrosine (module M00025, partly present):
1) Chorismate => Prephenate. Reaction R01715 (HYN86_02475), as in step 1 of module M00024.
2) Prephenate => 3-(4-Hydroxyphenyl)pyruvate. Prephenate + NAD+ <=> 3-(4-Hydroxyphenyl)pyruvate + CO2 + NADH + H+ (R01728, EC 1.3.1.12). Catalysed by prephenate dehydrogenase: HYN86_02480.
3) 3-(4-Hydroxyphenyl)pyruvate => L-Tyrosine. L-Tyrosine + 2-Oxoglutarate <=> 3-(4-Hydroxyphenyl)pyruvate + L-Glutamate (R00734, EC 2.6.1.1, 2.6.1.9). Catalysed by aspartate aminotransferase: HYN86_08205, HYN86_10615; histidinol-phosphate aminotransferase: hisC.

Formaldehyde assimilation, ribulose monophosphate pathway (module M00345, partly present):
1) D-Ribulose 5-phosphate + Formaldehyde <=> D-arabino-Hex-3-ulose 6-phosphate. Reaction R05338. No gene is listed for this step.
2) D-arabino-Hex-3-ulose 6-phosphate <=> D-Fructose 6-phosphate. Reaction R05339. No gene is listed for this step.
3) D-Fructose 6-phosphate <=> D-Fructose 1,6-bisphosphate. ATP + D-Fructose 6-phosphate <=> ADP + D-Fructose 1,6-bisphosphate (R00756, EC 2.7.1.11). Catalysed by 6-phosphofructokinase 1: pfkA (HYN86_18555).
4) D-Fructose 1,6-bisphosphate <=> D-Glyceraldehyde 3-phosphate. D-Fructose 1,6-bisphosphate <=> Glycerone phosphate + D-Glyceraldehyde 3-phosphate (R01068, EC 4.1.2.13). Catalysed by fructose-bisphosphate aldolase, class I: HYN86_04265; fructose-bisphosphate aldolase, class II: HYN86_06780.

Further reactions:
L-Threonine => 2-Oxobutanoate. L-Threonine <=> 2-Oxobutanoate + Ammonia (R00996, EC 4.3.1.19). Catalysed by threonine dehydratase: HYN86_09060.
L-Methionine => S-Adenosyl-L-methionine. Orthophosphate + Diphosphate + S-Adenosyl-L-methionine <=> ATP + L-Methionine + H2O (R00177, EC 2.5.1.6). Catalysed by S-adenosylmethionine synthetase: HYN86_06890.
S-Adenosyl-L-homocysteine => S-Ribosyl-L-homocysteine. S-Adenosyl-L-homocysteine + H2O <=> S-Ribosyl-L-homocysteine + Adenine (R00194, EC 3.2.2.9). Catalysed by adenosylhomocysteine nucleosidase: HYN86_00855.
N-Acetylornithine => L-Ornithine. N-Acetylornithine + H2O <=> Acetate + L-Ornithine (R00669, EC 3.5.1.16). Catalysed by acetylornithine deacetylase: HYN86_12870.
L-Arginine => L-Ornithine + Urea. L-Arginine + H2O <=> L-Ornithine + Urea (R00551, EC 3.5.3.1). Catalysed by arginase: HYN86_19230.
L-Arogenate => L-Phenylalanine. L-Arogenate <=> L-Phenylalanine + H2O + CO2 (R00691, EC 4.2.1.51). Catalysed by prephenate dehydratase: HYN86_02490.
L-Serine => O-Acetyl-L-serine. L-Serine + Acetyl-CoA <=> O-Acetyl-L-serine + CoA (R00586, EC 2.3.1.30). Catalysed by serine O-acetyltransferase: HYN86_11680.
L-Serine + L-Homocysteine => L-Cystathionine. L-Serine + L-Homocysteine <=> L-Cystathionine + H2O (R01290, EC 4.2.1.22). Catalysed by cystathionine beta-synthase: HYN86_09205, HYN86_11905.
D-Ribose 5-phosphate => 5-Phospho-alpha-D-ribose 1-diphosphate. ATP + D-Ribose 5-phosphate <=> AMP + 5-Phospho-alpha-D-ribose 1-diphosphate (R01049, EC 2.7.6.1). Catalysed by ribose-phosphate pyrophosphokinase: HYN86_03455, HYN86_05150.
3-Methyl-2-oxobutanoic acid => alpha-Isopropylmalate. alpha-Isopropylmalate + CoA <=> Acetyl-CoA + 3-Methyl-2-oxobutanoic acid + H2O (R01213, EC 2.3.3.13). Catalysed by 2-isopropylmalate synthase: HYN86_14960.
alpha-Isopropylmalate => (2R,3S)-3-Isopropylmalate. (2R,3S)-3-Isopropylmalate <=> alpha-Isopropylmalate (R10170, EC 4.2.1.33). Catalysed by 3-isopropylmalate/(R)-2-methylmalate dehydratase large subunit: leuC; 3-isopropylmalate/(R)-2-methylmalate dehydratase small subunit: leuD.
(2R,3S)-3-Isopropylmalate => 4-Methyl-2-oxopentanoate. (2R,3S)-3-Isopropylmalate + NAD+ <=> 4-Methyl-2-oxopentanoate + CO2 + NADH + H+ (R10052, EC 1.1.1.85). Catalysed by 3-isopropylmalate dehydrogenase: leuB.
L-Aspartate <=> Oxaloacetate. L-Aspartate + 2-Oxoglutarate <=> Oxaloacetate + L-Glutamate (R00355, EC 2.6.1.1). Catalysed by aspartate aminotransferase: HYN86_08205, HYN86_10615.
L-Aspartate => L-Asparagine. ATP + L-Aspartate + L-Glutamine + H2O <=> AMP + Diphosphate + L-Asparagine + L-Glutamate (R00578, EC 6.3.5.4). Catalysed by asparagine synthase (glutamine-hydrolysing): asnB (HYN86_10560), HYN86_10565.
L-Glutamate => L-Glutamine. ATP + L-Glutamate + Ammonia <=> ADP + Orthophosphate + L-Glutamine (R00253, EC 6.3.1.2). Catalysed by glutamine synthetase: HYN86_10930, HYN86_10935.
L-Glutamine => L-Glutamate. 2 L-Glutamate + NADP+ <=> L-Glutamine + 2-Oxoglutarate + NADPH + H+ (R00114, EC 1.4.1.13). Catalysed by glutamate synthase (NADPH) large chain: HYN86_10120; glutamate synthase (NADPH) small chain: gltD (HYN86_10115).
L-Threonine <=> Glycine. L-Threonine <=> Glycine + Acetaldehyde (R00751, EC 4.1.2.48). Catalysed by threonine aldolase: HYN86_11890.
Glycine <=> L-Serine. 5,10-Methylenetetrahydrofolate + Glycine + H2O <=> Tetrahydrofolate + L-Serine (R00945, EC 2.1.2.1). Catalysed by glycine hydroxymethyltransferase: glyA (HYN86_12950).
L-Serine => Pyruvate. L-Serine <=> Pyruvate + Ammonia (R00220, EC 4.3.1.17, 4.3.1.19). Catalysed by L-serine dehydratase: HYN86_19380; threonine dehydratase: HYN86_09060.
(S)-1-Pyrroline-5-carboxylate => L-Proline. L-Proline + NAD+ <=> (S)-1-Pyrroline-5-carboxylate + NADH + H+ (R01248, EC 1.5.1.2). Catalysed by pyrroline-5-carboxylate reductase: proC.
L-Phenylalanine => L-Tyrosine. Tetrahydrobiopterin + L-Phenylalanine + Oxygen <=> Dihydrobiopterin + L-Tyrosine + H2O (R01795, EC 1.14.16.1). Catalysed by phenylalanine-4-hydroxylase: HYN86_09050.
O-Acetyl-L-serine => S-Sulfo-L-cysteine. O-Acetyl-L-serine + Thiosulfate <=> S-Sulfo-L-cysteine + Acetate (R03132, EC 2.5.1.144). Catalysed by S-sulfo-L-cysteine synthase (O-acetyl-L-serine-dependent): cysM (HYN86_11675).
L-Histidinol => L-Histidine. L-Histidinol + 2 NAD+ + H2O <=> L-Histidine + 2 NADH + 2 H+ (R01158, EC 1.1.1.23). Catalysed by histidinol dehydrogenase: hisD.
L-Leucine <=> 4-Methyl-2-oxopentanoate. L-Leucine + 2-Oxoglutarate <=> 4-Methyl-2-oxopentanoate + L-Glutamate (R01090, EC 2.6.1.42). Catalysed by branched-chain amino acid aminotransferase: HYN86_00675, HYN86_19610.

Modules complete in this genome:
Lysine biosynthesis, DAP aminotransferase pathway, aspartate => lysine (M00527)
Valine/isoleucine biosynthesis, pyruvate => valine / 2-oxobutanoate => isoleucine (M00019)
Serine biosynthesis, glycerate-3P => serine (M00020)
Tryptophan biosynthesis, chorismate => tryptophan (M00023)
Histidine biosynthesis, PRPP => histidine (M00026)
Citrate cycle, first carbon oxidation, oxaloacetate => 2-oxoglutarate (M00010)
Glycolysis, core module involving three-carbon compounds (M00002)
PRPP biosynthesis, ribose-5P => PRPP (M00005)
Pentose phosphate pathway, non-oxidative phase, fructose-6P => ribose-5P (M00007)
Proline biosynthesis, glutamate => proline (M00015)
Threonine biosynthesis, aspartate => homoserine => threonine (M00018)
Isoleucine biosynthesis, pyruvate => 2-oxobutanoate (M00535)
Isoleucine biosynthesis, threonine => 2-oxobutanoate => isoleucine (M00570)
Leucine biosynthesis, 2-oxoisovalerate => 2-oxoisocaproate (M00432)
